AGORA2 Helicobacter pylori HLJHP253: Vitamin B2 metabolism
Organism: Helicobacter pylori HLJHP253
11 reactions and 10 genes.
Reactions are grouped by the subsystem they have in other AGORA2 strains.

1. 3,4-Dihydroxy-2-butanone-4-phosphate synthase (DB4PS), EC 4.1.99.12
   D-ribulose 5-phosphate(2-) => 3,4-dihydroxy-2-butanone 4-phosphate + Formate + H+  (cytoplasm)
   Genes: 1214223.3.173_6.peg

2. riboflavin synthase (RBFSa), EC 2.5.1.9
   4-(1-D-Ribitylamino)-5-aminouracil + 3,4-dihydroxy-2-butanone 4-phosphate => 6,7-Dimethyl-8-(1-D-ribityl)lumazine + 2 H2O + phosphate  (cytoplasm)
   Genes: 1214223.3.1029_8.peg

3. riboflavin synthase (RBFSb), EC 2.5.1.9
   2 6,7-Dimethyl-8-(1-D-ribityl)lumazine => 4-(1-D-Ribitylamino)-5-aminouracil + Riboflavin  (cytoplasm)
   Genes: 1214223.3.1046_10.peg

4. Riboflavin Kinase (RBFK), EC 2.7.1.26
   ATP + Riboflavin => ADP + FMN + H+  (cytoplasm)
   Genes: 1214223.3.624_17_19.peg

5. FMN Adenylyltransferase (FMNAT), EC 2.7.7.2
   ATP + FMN + H+ => FAD + Diphosphate  (cytoplasm)
   Genes: 1214223.3.624_17_19.peg

6. diaminohydroxyphosphoribosylaminopryrimidine deaminase (25drapp) (DHPPDA2), EC 3.5.4.26
   2,5-Diamino-6-(ribosylamino)-4-(3H)-pyrimidinone 5-phosphate + H2O + H+ => 5-Amino-6-(5-phosphoribosylamino)uracil + Ammonium  (cytoplasm)
   Genes: 1214223.3.1138_2_5.peg

7. 5-amino-6-(5-phosphoribosylamino)uracil reductase (APRAUR), EC 1.1.1.193
   5-Amino-6-(5-phosphoribosylamino)uracil + H+ + NADPH => 5-Amino-6-(5-phosphoribitylamino)uracil + NADP+  (cytoplasm)
   Genes: 1214223.3.1138_2_5.peg

8. Ferroxidase (FERO), EC 1.16.3.1
   4 Fe2+ + 4 H+ + O2 => 4 Fe3+ + 2 H2O  (cytoplasm)
   Genes: B444_RS0104420

9. GTP cyclohydrolase II (GTPCII), EC 3.5.4.25
   GTP + 3 H2O => 2,5-Diamino-6-hydroxy-4-(5-phosphoribosylamino)-pyrimidine + Formate + 2 H+ + Diphosphate  (cytoplasm)
   Genes: 1214223.3."173_6.peg or 1214223.3.177".peg

10. diaminohydroxyphosphoribosylaminopyrimidine deaminase (DHPPDA), EC 3.5.4.26
   2,5-Diamino-6-hydroxy-4-(5-phosphoribosylamino)-pyrimidine + H2O + H+ => 5-Amino-6-(5-phosphoribosylamino)uracil + Ammonium  (cytoplasm)
   Genes: B444_RS0106390 and B444_RS0106390

11. GTP diphosphokinase (GTPDPK), EC 2.7.6.5
   ATP + GTP => AMP + Guanosine 3-diphosphate 5-triphosphate + H+  (cytoplasm)
   Genes: B444_RS0101825

Genes: 1214223.3.1138_2_5.peg, 1214223.3.173_6.peg, B444_RS0106390, B444_RS0104420, 1214223.3.624_17_19.peg, 1214223.3."173_6.peg, 1214223.3.177".peg, B444_RS0101825, 1214223.3.1029_8.peg, 1214223.3.1046_10.peg